One subsystem of AGORA2 Stenotrophomonas maltophilia RR 10, a genome-scale metabolic model of Stenotrophomonas maltophilia RR 10, version 2.01: 30 reactions and 21 genes.

reaction | equation | compartment | EC | gene rule | PMID
3-deoxy-D-manno-octulosonic-acid 8-phosphate synthease, reversible | D-Arabinose 5-phosphate + H2O + Phosphoenolpyruvate <-> 3-Deoxy-D-manno-octulosonate 8-phosphate + phosphate | cytosol | 2.5.1.55 | STMAL_RS0115365 | -
3-deoxy-manno-octulosonate-8-phosphatase | H2O + 3-Deoxy-D-manno-octulosonate 8-phosphate -> 3-Deoxy-D-manno-2-octulosonate + phosphate | cytosol | 3.1.3.45 | STMAL_RS0105035 | -
3-deoxy-manno-octulosonate cytidylyltransferase | CTP + 3-Deoxy-D-manno-2-octulosonate -> CMP-3-deoxy-D-manno-octulosonate + Diphosphate | cytosol | 2.7.7.38 | (WP_019337177.1 or STMAL_RS0107550) or (STMAL_RS0121840 or STMAL_RS0117835 or WP_010486331.1 or WP_010481069.1) | -
3-deoxy-D-manno-octulosonic acid transferase | CMP-3-deoxy-D-manno-octulosonate + KDO-lipid IV(A) <-> CMP + H+ + KDO(2)-lipid IV(A) | cytosol | 2.4.99.13 | - | -
Endotoxin Synthesis (lauroyl transferase) | Dodecanoyl-ACP (n-C12:0ACP) + KDO(2)-lipid IV(A) -> acyl carrier protein + KDO(2)-lipid IV(A) with laurate | cytosol | 2.3.1.- | STMAL_RS0120760 or STMAL_RS0121470 | -
Endotoxin Synthesis (myristoyl transferase) | KDO(2)-lipid IV(A) with laurate + Myristoyl-ACP (n-C14:0ACP) -> acyl carrier protein + KDO(2)-lipid (A) | cytosol | 2.3.1.- | - | -
heptosyltransferase I (LPS core synthesis) | ADP-L-glycero-D-manno-heptose + KDO(2)-lipid (A) -> ADP + H+ + heptosyl-kdo2-lipidA | cytosol | 2.4.1.- | - | -
heptosyltransferase II (LPS core synthesis) | ADP-L-glycero-D-manno-heptose + heptosyl-kdo2-lipidA -> ADP + H+ + heptosyl-heptosyl-kdo2-lipidA | cytosol | 2.4.1.- | STMAL_RS0102185 or STMAL_RS0103230 | -
LPS heptose kinase I (LPS core synthesis) | ATP + heptosyl-heptosyl-kdo2-lipidA -> ADP + H+ + phospho-heptosyl-heptosyl-kdo2-lipidA | cytosol | 2.7.1.166 | - | -
heptosyltransferase III (LPS core synthesis) | ADP-L-glycero-D-manno-heptose + phospho-heptosyl-heptosyl-kdo2-lipidA -> ADP + H+ + heptosyl-phospho-heptosyl-heptosyl-kdo2-lipidA | cytosol | 2.4.1.- | - | -
LPS heptose kinase II (LPS core synthesis) | ATP + heptosyl-phospho-heptosyl-heptosyl-kdo2-lipidA -> ADP + H+ + phospho-heptosyl-phospho-heptosyl-heptosyl-kdo2-lipidA | cytosol | 2.7.1.167 | - | -
3-deoxy-D-manno-octulosonic acid transferase III (LPS core biosynthesis) | CMP-3-deoxy-D-manno-octulosonate + phospho-heptosyl-phospho-heptosyl-heptosyl-kdo2-lipidA -> CMP + H+ + kdo-phospho-heptosyl-phospho-heptosyl-heptosyl-kdo2-lipidA | cytosol | 2.4.99.12 | - | -
rhamnosyltransferase I (LPS core biosynthesis) | dTDP-L-rhamnose + kdo-phospho-heptosyl-phospho-heptosyl-heptosyl-kdo2-lipidA -> dTDP + H+ + inner core oligosaccharide lipid A (E coli) | cytosol | 2.4.1.- | - | -
glucosyltransferase I (LPS core synthesis) | inner core oligosaccharide lipid A (E coli) + UDPglucose -> glucosyl-inner core oligosaccharide lipid A + H+ + UDP | cytosol | 2.4.1.- | - | -
galactosyltransferase I (LPS core synthesis) | glucosyl-inner core oligosaccharide lipid A + UDPglucose -> galactosyl-glucosyl-inner core oligosaccharide lipid A + H+ + UDP | cytosol | 2.4.1.- | - | -
glucosyltransferase II (LPS core synthesis) | galactosyl-glucosyl-inner core oligosaccharide lipid A + UDPglucose -> glucosyl-galactosyl-glucosyl-inner core oligosaccharide lipid A + H+ + UDP | cytosol | 2.4.1.- | - | -
glucosyltransferase III (LPS core synthesis) | glucosyl-galactosyl-glucosyl-inner core oligosaccharide lipid A + UDPglucose -> glucosyl-glucosyl-galactosyl-glucosyl-inner core oligosaccharide lipid A + H+ + UDP | cytosol | 2.4.1.- | - | -
heptosyltransferase IV (LPS core synthesis) | ADP-L-glycero-D-manno-heptose + glucosyl-glucosyl-galactosyl-glucosyl-inner core oligosaccharide lipid A -> ADP + core oligosaccharide lipid A + H+ | cytosol | 2.4.1.56 | - | -
3-deoxy-D-manno-octulosonic acid transferase | CMP-3-deoxy-D-manno-octulosonate + 2,3,23-Tetrakis(beta-hydroxymyristoyl)-D-glucosaminyl-1,6-beta-D-glucosamine 1,4-bisphosphate -> CMP + H+ + KDO-lipid IV(A) | cytosol | 2.4.99.12 | - | -
sedoheptulose 7-phosphate isomerase (reversible) | Sedoheptulose 7-phosphate <-> D-Glycero-D-manno-heptose 7-phosphate | cytosol | 5.3.1.- | - | -
D-glycero-D-manno-heptose 7-phosphate kinase | ATP + D-Glycero-D-manno-heptose 7-phosphate -> ADP + D-Glycero-D-manno-heptose 1,7-bisphosphate + H+ | cytosol | 2.7.1.167, 2.7.7.70 | - | -
D-glycero-D-manno-heptose 1,7-bisphosphate phosphatase | D-Glycero-D-manno-heptose 1,7-bisphosphate + H2O -> D-Glycero-D-manno-heptose 1-phosphate + phosphate | cytosol | 3.1.3.82, 3.1.3.83 | WP_010481547.1 | -
D-glycero-D-manno-hepose 1-phosphate adenyltransferase | ATP + D-Glycero-D-manno-heptose 1-phosphate + H+ -> ADP-D-glycero-D-manno-heptose + Diphosphate | cytosol | 2.7.1.167, 2.7.7.70 | - | -
ADP-D-glycero-D-manno-heptose epimerase | ADP-D-glycero-D-manno-heptose -> ADP-L-glycero-D-manno-heptose | cytosol | 5.1.3.20 | - | -
dTDP-4-dehydrorhamnose reductase, reversible | dTDP-4-dehydro-6-deoxy-L-mannose(2-) + H+ + NADPH <-> dTDP-L-rhamnose + NADP+ | cytosol | 1.1.1.133 | - | -
UDP-3-O-acetylglucosamine deacetylase | H2O + UDP-3-O-(3-hydroxytetradecanoyl)-N-acetylglucosamine -> Acetate + UDP-3-O-(3-hydroxytetradecanoyl)-D-glucosamine | cytosol | 3.5.1.108 | STMAL_RS0114115 or WP_019338072.1 | -
UDP-3-O-(3-hydroxymyristoyl)glucosamine acyltransferase | (R)-3-Hydroxytetradecanoyl-[acyl-carrier protein] + UDP-3-O-(3-hydroxytetradecanoyl)-D-glucosamine -> acyl carrier protein + H+ + UDP-2,3-bis(3-hydroxytetradecanoyl)glucosamine | cytosol | 2.3.1.191 | - | -
Lipid A disaccaride synthase | 2,3-Bis(3-hydroxytetradecanoyl)-beta-D-glucosaminyl 1-phosphate + UDP-2,3-bis(3-hydroxytetradecanoyl)glucosamine -> H+ + Lipid A Disaccharide + UDP | cytosol | 2.4.1.182 | - | -
Tetraacyldisaccharide 4kinase | ATP + Lipid A Disaccharide -> ADP + H+ + 2,3,23-Tetrakis(beta-hydroxymyristoyl)-D-glucosaminyl-1,6-beta-D-glucosamine 1,4-bisphosphate | cytosol | 2.7.1.130 | WP_019337176.1 or STMAL_RS0107545 | -
UDP-sugar hydrolase | H2O + UDP-2,3-bis(3-hydroxytetradecanoyl)glucosamine -> 2 H+ + 2,3-Bis(3-hydroxytetradecanoyl)-beta-D-glucosaminyl 1-phosphate + UMP | cytosol | 3.6.1.45 | STMAL_RS0106440 or STMAL_RS0100920 or WP_019336374.1_A or WP_019336374.1_B | -

Genes: STMAL_RS0120760, STMAL_RS0121470, WP_010481547.1, STMAL_RS0102185, STMAL_RS0103230, WP_019337177.1, STMAL_RS0107550, STMAL_RS0121840, STMAL_RS0117835, WP_010486331.1, WP_010481069.1, STMAL_RS0105035, STMAL_RS0115365, WP_019337176.1, STMAL_RS0107545, STMAL_RS0114115, WP_019338072.1, STMAL_RS0106440, STMAL_RS0100920, WP_019336374.1_A, WP_019336374.1_B

Subsystem: Lipopolysaccharide biosynthesis